Organism: Mus musculus
Category: Metabolite Pathway / Metabolic
Propagated by homology from SMP0016451

Summary:
A triglyceride (TG, triacylglycerol, TAG, or triacylglyceride) is an ester derived from glycerol and three fatty acids. Triglycerides are the main constituents of body fat in humans and other animals, as well as vegetable fat. They are also present in the blood to enable the bidirectional transference of adipose fat and blood glucose from the liver, and are a major component of human skin oils (Wikipedia). De novo biosynthesis of triglycerides is also known as the phosphatidic acid pathway, and it is mainly associated with the liver and adipose tissue. All membrane-localized enzymes are coloured dark green in the image. First, dihydroxyacetone phosphate (or glycerone phosphate) from glycolysis is used by the cytosolic enzyme glycerol-3-phosphate dehydrogenase [NAD(+)] to synthesize sn-glycerol 3-phosphate. Second, the mitochondrial outer membrane enzyme glycerol-3-phosphate acyltransferase esterifies an acyl-group to the sn-1 position of sn-glycerol 3-phosphate to form 1-acyl-sn-glycerol 3-phosphate (lysophosphatidic acid or LPA). The next three steps are localized to the endoplasmic reticulum membrane. The enzyme 1-acyl-sn-glycerol-3-phosphate acyltransferase converts LPA into phosphatidic acid (1,2-diacyl-sn-glycerol 3-phosphate) by esterifying an acyl-group to the sn-2 position of the glycerol backbone. Next, magnesium-dependent phosphatidate phosphatase catalyzes the conversion of phosphatidic acid into diacylglycerol. Last, the enzyme diacylglycerol O-acyltransferase synthesizes triacylglycerol from diacylglycerol and a fatty acyl-CoA.

Proteins:
Diacylglycerol O-acyltransferase 1 (Dgat1, Q9Z2A7); Glycerol-3-phosphate acyltransferase 1, mitochondrial (Gpam, Q61586); Phosphatidate phosphatase LPIN1 (Lpin1, Q91ZP3); 1-acyl-sn-glycerol-3-phosphate acyltransferase beta (Agpat2, Q8K3K7); Glycerol-3-phosphate dehydrogenase [NAD(+)], cytoplasmic (Gpd1, P13707)

Metabolites:
Coenzyme A; DG(14:0/18:1(11Z)/0:0); Dihydroxyacetone phosphate; Glycerol 3-phosphate; Hydrogen Ion; LPA(14:0/0:0); NAD; NADH; Nervonoyl-CoA; PA(14:0/18:1(11Z)); Phosphate; TG(14:0/18:1(11Z)/24:1(15Z)); Tetradecanoyl-CoA; Water; cis-Vaccenoyl-CoA

Reactions and transport:
1. NADH + Dihydroxyacetone phosphate + Hydrogen Ion => NAD + Glycerol 3-phosphate; catalysed by Glycerol-3-phosphate dehydrogenase [NAD(+)], cytoplasmic (Gpd1)
2. Tetradecanoyl-CoA + Glycerol 3-phosphate => Coenzyme A + LPA(14:0/0:0); catalysed by Glycerol-3-phosphate acyltransferase 1, mitochondrial (Gpam)
3. Transport: LPA(14:0/0:0) [Mitochondrial Outer Membrane] => LPA(14:0/0:0) [Endoplasmic Reticulum Membrane]
4. LPA(14:0/0:0) + cis-Vaccenoyl-CoA => Coenzyme A + PA(14:0/18:1(11Z)); catalysed by 1-acyl-sn-glycerol-3-phosphate acyltransferase beta (Agpat2)
5. Water + PA(14:0/18:1(11Z)) => DG(14:0/18:1(11Z)/0:0) + Phosphate; catalysed by Phosphatidate phosphatase LPIN1 (Lpin1)
6. Nervonoyl-CoA + DG(14:0/18:1(11Z)/0:0) => Coenzyme A + TG(14:0/18:1(11Z)/24:1(15Z)); catalysed by Diacylglycerol O-acyltransferase 1 (Dgat1)

Linked pathways:
Glycolysis via Dihydroxyacetone phosphate

References:
PMID 8944226, PMID 3027100, PMID 3755721, PMID 3015943, PMID 11792863, PMID 11138012, PMID 16141072

Pathway: De Novo Triacylglycerol Biosynthesis TG(14:0/18:1(11Z)/24:1(15Z)) (SMP0064082, PW065092)